A KEGG organism pathway
Organism: Fibrella sp. ES10-3-2-2 (Prokaryotes > Bacteria > Bacteroidota > Fibrella) (part 7 of 8)
Genes are placed on KEGG's reference pathway by orthology. The organism may not use every step.

Further reactions
* Agmatine <=> N1-[(S)-3-amino-3-carboxypropyl]agmatine. N1-[(S)-3-amino-3-carboxypropyl]agmatine + NADP+ + H2O <=> Agmatine + L-Aspartate 4-semialdehyde + NADPH + H+ (R13291, EC 1.5.1.55). Catalysed by carboxyaminopropylagmatine dehydrogenase: A6C57_23115.
* N1-[(S)-3-amino-3-carboxypropyl]agmatine <=> N1-(3-Aminopropyl)agmatine. N1-[(S)-3-amino-3-carboxypropyl]agmatine <=> N1-(3-Aminopropyl)agmatine + CO2 (R13284, EC 4.1.1.127). Catalysed by carboxyaminopropylagmatine decarboxylase: A6C57_22850.
* L-Noradrenaline <=> 3,4-Dihydroxymandelaldehyde. L-Noradrenaline + H2O + Oxygen <=> 3,4-Dihydroxymandelaldehyde + Ammonia + Hydrogen peroxide (R02532, EC 1.4.3.4). Catalysed by monoamine oxidase: A6C57_13185.
* 3,4-Dihydroxymandelaldehyde <=> L-Adrenaline. L-Adrenaline + H2O + Oxygen <=> 3,4-Dihydroxymandelaldehyde + Methylamine + Hydrogen peroxide (R02919, EC 1.4.3.4). Catalysed by monoamine oxidase: A6C57_13185.
* L-Metanephrine <=> 3-Methoxy-4-hydroxyphenylglycolaldehyde. L-Metanephrine + H2O + Oxygen <=> 3-Methoxy-4-hydroxyphenylglycolaldehyde + Hydrogen peroxide + Methylamine (R04894, EC 1.4.3.4). Catalysed by monoamine oxidase: A6C57_13185.
* L-Normetanephrine <=> 3-Methoxy-4-hydroxyphenylglycolaldehyde. L-Normetanephrine + H2O + Oxygen <=> 3-Methoxy-4-hydroxyphenylglycolaldehyde + Ammonia + Hydrogen peroxide (R04893, EC 1.4.3.4). Catalysed by monoamine oxidase: A6C57_13185.
* L-Glutamate 5-semialdehyde <=> L-Glutamate. L-Glutamate 5-semialdehyde + NAD+ + H2O <=> L-Glutamate + NADH + H+ (R00245, EC 1.2.1.88). Catalysed by 1-pyrroline-5-carboxylate dehydrogenase: A6C57_07755.
* 3'-Phosphoadenylyl sulfate <=> Adenylyl sulfate. 3'-Phosphoadenylyl sulfate + H2O <=> Adenylyl sulfate + Orthophosphate (R00508, EC 3.1.3.7). Catalysed by bifunctional oligoribonuclease and PAP phosphatase NrnA: A6C57_13365.
* D-Galactose <=> D-Tagatose (R13545, EC 5.3.1.4). Catalysed by L-arabinose isomerase: A6C57_01740.
* Arabinan <=> L-Arabinose. Arabinan + H2O <=> Arabinan + L-Arabinose (R01762, EC 3.2.1.55). Catalysed by alpha-L-arabinofuranosidase: A6C57_01735, A6C57_01755.
* Lactose <=> alpha-D-Glucose + D-Galactose. Lactose + H2O <=> alpha-D-Glucose + D-Galactose (R01678, EC 3.2.1.23). Catalysed by beta-galactosidase: A6C57_04515, A6C57_10615, A6C57_21950.
* Raffinose <=> Sucrose. Raffinose + H2O <=> D-Galactose + Sucrose (R01103, EC 3.2.1.22). Catalysed by alpha-galactosidase: A6C57_10010.
* Melibiose <=> D-Glucose. Melibiose + H2O <=> D-Galactose + D-Glucose (R01101, EC 3.2.1.22). Catalysed by alpha-galactosidase: A6C57_10010.
* D-Gal alpha 1->6D-Gal alpha 1->6D-Glucose <=> D-Galactose. D-Gal alpha 1->6D-Gal alpha 1->6D-Glucose + H2O <=> D-Galactose + Melibiose (R05549, EC 3.2.1.22). Catalysed by alpha-galactosidase: A6C57_10010.
* Raffinose <=> Stachyose. Stachyose + H2O <=> Raffinose + D-Galactose (R03634, EC 3.2.1.22). Catalysed by alpha-galactosidase: A6C57_10010.
* sn-Glycerol 3-phosphate <=> Glycerone phosphate. sn-Glycerol 3-phosphate + NAD+ <=> Glycerone phosphate + NADH + H+ (R00842, EC 1.1.1.94). Catalysed by glycerol-3-phosphate dehydrogenase (NAD(P)+): A6C57_10365.
* sn-Glycerol 3-phosphate <=> Glycerone phosphate. sn-Glycerol 3-phosphate + NADP+ <=> Glycerone phosphate + NADPH + H+ (R00844, EC 1.1.1.94). Catalysed by glycerol-3-phosphate dehydrogenase (NAD(P)+): A6C57_10365.
* sn-Glycerol 3-phosphate <=> Glycerol. ATP + Glycerol <=> ADP + sn-Glycerol 3-phosphate (R00847, EC 2.7.1.30). Catalysed by glycerol kinase: glpK (A6C57_05550).
* sn-Glycerol 3-phosphate <=> Glycerone phosphate. sn-Glycerol 3-phosphate + FAD <=> Glycerone phosphate + FADH2 (R00848, EC 1.1.5.3). Catalysed by glycerol-3-phosphate dehydrogenase: A6C57_08785.
* sn-Glycerol 3-phosphate <=> 1-Acyl-sn-glycerol 3-phosphate. Acyl phosphate + sn-Glycerol 3-phosphate <=> 1-Acyl-sn-glycerol 3-phosphate + Orthophosphate (R12241, EC 2.3.1.275). Catalysed by acyl phosphate:glycerol-3-phosphate acyltransferase: A6C57_09140.
* 1-Organyl-2-lyso-sn-glycero-3-phosphocholine <=> 1-Radyl-2-acyl-sn-glycero-3-phosphocholine. 1-Radyl-2-acyl-sn-glycero-3-phosphocholine + H2O <=> 1-Organyl-2-lyso-sn-glycero-3-phosphocholine + Carboxylate (R07387, EC 3.1.1.4). Catalysed by phospholipase A1/A2: A6C57_10690.
* 1,2-Diacyl-sn-glycerol <=> Phosphatidate. ATP + 1,2-Diacyl-sn-glycerol <=> ADP + Phosphatidate (R02240, EC 2.7.1.107). Catalysed by diacylglycerol kinase (ATP): A6C57_14205.
* N-Acetyl-D-glucosamine 6-phosphate <=> D-Glucosamine 6-phosphate. N-Acetyl-D-glucosamine 6-phosphate + H2O <=> D-Glucosamine 6-phosphate + Acetate (R02059, EC 3.5.1.25). Catalysed by N-acetylglucosamine-6-phosphate deacetylase: A6C57_01900.
* N-Acetyl-D-glucosamine 6-phosphate <=> N-Acetylmuramic acid 6-phosphate. (R)-Lactate + N-Acetyl-D-glucosamine 6-phosphate <=> N-Acetylmuramic acid 6-phosphate + H2O (R08555, EC 4.2.1.126). Catalysed by N-acetylmuramic acid 6-phosphate etherase: A6C57_05465.
* Lactosylceramide <=> Globotriaosylceramide. H2O + Globotriaosylceramide <=> D-Galactose + Lactosylceramide (R05961, EC 3.2.1.22). Catalysed by alpha-galactosidase: A6C57_10010.
* Globotriaosylceramide <=> Globoside. H2O + Globoside <=> N-Acetyl-D-galactosamine + Globotriaosylceramide (R05963, EC 3.2.1.52). Catalysed by hexosaminidase: A6C57_10080, A6C57_19355, A6C57_20175, A6C57_22390, A6C57_24535.
* GM3 <=> GM2. GM2 + H2O <=> GM3 + N-Acetyl-D-galactosamine (R06004, EC 3.2.1.52). Catalysed by hexosaminidase: A6C57_10080, A6C57_19355, A6C57_20175, A6C57_22390, A6C57_24535.
* 4-(4-Deoxy-alpha-D-gluc-4-enuronosyl)-D-galacturonate <=> 5-Dehydro-4-deoxy-D-glucuronate. 4-(4-Deoxy-alpha-D-gluc-4-enuronosyl)-D-galacturonate <=> 2 5-Dehydro-4-deoxy-D-glucuronate (R04382, EC 4.2.2.6). Catalysed by oligogalacturonide lyase: A6C57_10610.
* 5-Dehydro-4-deoxy-D-glucuronate <=> (4S)-4,6-Dihydroxy-2,5-dioxohexanoate (R04383, EC 5.3.1.17). Catalysed by 4-deoxy-L-threo-5-hexosulose-uronate ketol-isomerase: A6C57_16045.
* Digalacturonate <=> 4-Deoxy-L-threo-hex-4-enopyranuronate. Digalacturonate <=> 4-Deoxy-L-threo-hex-4-enopyranuronate + D-Galacturonate (R13198, EC 4.2.2.6). Catalysed by oligogalacturonide lyase: A6C57_10610.
* 4-Deoxy-L-threo-hex-4-enopyranuronate <=> 5-Dehydro-4-deoxy-D-glucuronate (R13196, EC 4.2.99.25). Catalysed by unsaturated pyranuronate lyase: A6C57_01785.
* Ethanolamine <=> Acetaldehyde. Ethanolamine <=> Acetaldehyde + Ammonia (R00749, EC 4.3.1.7). Catalysed by ethanolamine ammonia-lyase large subunit: A6C57_07495; ethanolamine ammonia-lyase small subunit: A6C57_07485.
* D-Glucose 6-phosphate <=> D-Glucose. ATP + D-Glucose <=> ADP + D-Glucose 6-phosphate (R00299, EC 2.7.1.2). Catalysed by glucokinase: A6C57_05790, A6C57_22830.
* D-Glucose 6-phosphate <=> D-Fructose 6-phosphate (R00771, EC 5.3.1.9). Catalysed by glucose-6-phosphate isomerase: pgi.
* D-Glucose 6-phosphate <=> 1D-myo-Inositol 3-phosphate (R07324, EC 5.5.1.4). Catalysed by myo-inositol-1-phosphate synthase: A6C57_03550.
* Lactosylceramide <=> Glucosylceramide. Lactosylceramide + H2O <=> Glucosylceramide + D-Galactose (R03355, EC 3.2.1.23). Catalysed by beta-galactosidase: A6C57_04515, A6C57_10615, A6C57_21950.
* Lactosylceramide sulfate <=> Gangliotriaosylceramide-II3 sulfate. Gangliotriaosylceramide-II3 sulfate + H2O <=> Lactosylceramide sulfate + N-Acetyl-D-galactosamine (R12963, EC 3.2.1.52). Catalysed by hexosaminidase: A6C57_10080, A6C57_19355, A6C57_20175, A6C57_22390, A6C57_24535.
* Glutathione <=> Cys-Gly. Glutathione + H2O <=> Cys-Gly + L-Glutamate (R00494, EC 3.4.19.13). Catalysed by gamma-glutamyltranspeptidase / glutathione hydrolase: A6C57_05060, A6C57_20555.
* Cys-Gly <=> Glycine + L-Cysteine. Cys-Gly + H2O <=> L-Cysteine + Glycine (R00899, EC 3.4.11.1, 3.4.11.2). Catalysed by leucyl aminopeptidase: A6C57_01525; aminopeptidase N: A6C57_23720.
* Glutathione <=> (5-L-Glutamyl)-L-amino acid. Glutathione + L-Amino acid <=> Cys-Gly + (5-L-Glutamyl)-L-amino acid (R01262, EC 2.3.2.2). Catalysed by gamma-glutamyltranspeptidase / glutathione hydrolase: A6C57_05060, A6C57_20555.
* R-S-Glutathione <=> R-S-Cysteinylglycine. R-S-Glutathione + H2O <=> R-S-Cysteinylglycine + L-Glutamate (R03916, EC 2.3.2.2). Catalysed by gamma-glutamyltranspeptidase / glutathione hydrolase: A6C57_05060, A6C57_20555.
* R-S-Cysteinylglycine <=> S-Substituted L-cysteine. R-S-Cysteinylglycine + H2O <=> S-Substituted L-cysteine + Glycine (R04951, EC 3.4.11.1, 3.4.11.2). Catalysed by leucyl aminopeptidase: A6C57_01525; aminopeptidase N: A6C57_23720.
* Glutathione disulfide <=> Glutathione. Hydrogen peroxide + 2 Glutathione <=> Glutathione disulfide + 2 H2O (R00274, EC 1.11.1.9). Catalysed by glutathione peroxidase: A6C57_19425.
* L-Fucono-1,5-lactone <=> L-Fuconate. L-Fucono-1,5-lactone + H2O <=> L-Fuconate (R10689, EC 3.1.1.120). Catalysed by L-fucono-1,5-lactonase: A6C57_13950.
* Peptide <=> L-Proline. Peptide + H2O <=> L-Proline + Peptide (R00135, EC 3.4.11.5). Catalysed by proline iminopeptidase: A6C57_08430.
* 4-Hydroxy-2-oxoglutarate <=> Glyoxylate. 4-Hydroxy-2-oxoglutarate <=> Pyruvate + Glyoxylate (R00470, EC 4.1.3.42). Catalysed by 2-dehydro-3-deoxyphosphogluconate aldolase / (4S)-4-hydroxy-2-oxoglutarate aldolase: A6C57_14035.
* L-Asparagine <=> L-Aspartate. L-Asparagine + H2O <=> L-Aspartate + Ammonia (R00485, EC 3.5.1.1). Catalysed by L-asparaginase: A6C57_16730.
* Nitrile <=> Ammonia. Nitrile + 2 H2O <=> Carboxylate + Ammonia (R00540, EC 3.5.5.1). Catalysed by nitrilase: A6C57_24265.
* L-Asparagine <=> L-Aspartate. ATP + L-Aspartate + L-Glutamine + H2O <=> AMP + Diphosphate + L-Asparagine + L-Glutamate (R00578, EC 6.3.5.4). Catalysed by asparagine synthase (glutamine-hydrolysing): A6C57_10155, A6C57_14090.
* ITP <=> IMP. ITP + H2O <=> IMP + Diphosphate (R00720, EC 3.6.1.66). Catalysed by XTP/dITP diphosphohydrolase: A6C57_13380.
* ITP <=> IDP. ATP + IDP <=> ADP + ITP (R00722, EC 2.7.4.6). Catalysed by nucleoside-diphosphate kinase: A6C57_05055.
* Ethanol <=> Acetaldehyde. Ethanol + NADP+ <=> Acetaldehyde + NADPH + H+ (R00746, EC 1.1.1.2). Catalysed by alcohol dehydrogenase (NADP+): A6C57_05630, A6C57_21795.
* D-Sorbitol <=> D-Fructose. D-Sorbitol + NAD+ <=> D-Fructose + NADH + H+ (R00875, EC 1.1.1.14). Catalysed by L-iditol 2-dehydrogenase: A6C57_04670.
* Dolichyl phosphate D-mannose <=> GDP-mannose + Dolichyl phosphate. GDP-mannose + Dolichyl phosphate <=> GDP + Dolichyl phosphate D-mannose (R01009, EC 2.4.1.83). Catalysed by dolichol-phosphate mannosyltransferase: A6C57_09010, A6C57_12110, A6C57_15155.
* O-Acetyl-L-homoserine <=> L-Homocysteine. O-Acetyl-L-homoserine + Hydrogen sulfide <=> L-Homocysteine + Acetate (R01287, EC 2.5.1.49). Catalysed by O-acetylhomoserine (thiol)-lyase: A6C57_23970.
* 2-Oxosuccinamate <=> Oxaloacetate. 2-Oxosuccinamate + H2O <=> Oxaloacetate + Ammonia (R00348, EC 3.5.1.3). Catalysed by omega-amidase: A6C57_08015.
* Acyl-[acyl-carrier protein] <=> trans-2,3-Dehydroacyl-[acyl-carrier protein]. Acyl-[acyl-carrier protein] + NADP+ <=> trans-2,3-Dehydroacyl-[acyl-carrier protein] + NADPH + H+ (R01404, EC 1.3.1.10). Catalysed by enoyl-[acyl-carrier protein] reductase I: A6C57_02870.
* 1,4-beta-D-Xylan <=> D-Xylose. D-Xylose + 1,4-beta-D-Xylan <=> 1,4-beta-D-Xylan + H2O (R01433, EC 3.2.1.37). Catalysed by xylan 1,4-beta-xylosidase: A6C57_05150, A6C57_05665, A6C57_09675.
* 2-Dehydro-3-deoxy-D-xylonate <=> 2,5-Dioxopentanoate. 2-Dehydro-3-deoxy-D-xylonate <=> 2,5-Dioxopentanoate + H2O (R09186, EC 4.2.1.141). Catalysed by 2-dehydro-3-deoxy-D-arabinonate dehydratase: A6C57_24550.
* D-Xylose <=> D-Xylulose (R01432, EC 5.3.1.5). Catalysed by xylose isomerase: A6C57_08440.
* D-Xylose <=> Xylitol. Xylitol + Oxygen <=> D-Xylose + Hydrogen peroxide (R07152, EC 1.1.3.41). Catalysed by alditol oxidase: A6C57_08695.
* Cob(I)alamin <=> Cobamide coenzyme. ATP + Cob(I)alamin <=> Triphosphate + Cobamide coenzyme (R01492, EC 2.5.1.17). Catalysed by cob(I)alamin adenosyltransferase: A6C57_05590.
* Deoxycytidine <=> dCMP. dCMP + H2O <=> Deoxycytidine + Orthophosphate (R01664, EC 3.1.3.5). Catalysed by 5'-nucleotidase: A6C57_04945, A6C57_17495; 5'/3'-nucleotidase: A6C57_03670.
* Deoxycytidine <=> dCMP. ATP + Deoxycytidine <=> ADP + dCMP (R01666, EC 2.7.1.74). Catalysed by deoxyadenosine/deoxycytidine kinase: A6C57_18030.
* Pyridoxal <=> Pyridoxine. Pyridoxine + NADP+ <=> Pyridoxal + NADPH + H+ (R01708, EC 1.1.1.65). Catalysed by pyridoxine 4-dehydrogenase: A6C57_16410.
* Pyridoxal <=> Pyridoxamine. Pyridoxamine + H2O + Oxygen <=> Pyridoxal + Ammonia + Hydrogen peroxide (R01710, EC 1.4.3.5). Catalysed by pyridoxamine 5'-phosphate oxidase: A6C57_19865.
* Pyridoxal <=> Pyridoxine. Pyridoxine + Oxygen <=> Pyridoxal + Hydrogen peroxide (R01711, EC 1.4.3.5). Catalysed by pyridoxamine 5'-phosphate oxidase: A6C57_19865.
* (R)-S-Lactoylglutathione <=> (R)-Lactate. (R)-S-Lactoylglutathione + H2O <=> Glutathione + (R)-Lactate (R01736, EC 3.1.2.6). Catalysed by hydroxyacylglutathione hydrolase: A6C57_24605.
* O-Acetyl-L-homoserine <=> L-Homoserine. Acetyl-CoA + L-Homoserine <=> CoA + O-Acetyl-L-homoserine (R01776, EC 2.3.1.31). Catalysed by homoserine O-acetyltransferase/O-succinyltransferase: A6C57_23975.
* ADP-ribose <=> alpha-D-Ribose 1-phosphate. ADP-ribose + H2O <=> alpha-D-Ribose 1-phosphate + AMP (R01885, EC 3.6.1.21). Catalysed by ADP-sugar diphosphatase: A6C57_09770.
* O-Acetyl-L-homoserine <=> L-Homocysteine. O-Acetyl-L-homoserine + Thiosulfate + Thioredoxin + H+ <=> L-Homocysteine + Sulfite + Thioredoxin disulfide + Acetate (R02026). Catalysed by cystathionine gamma-synthase: A6C57_25095; O-acetylhomoserine (thiol)-lyase: A6C57_23970.
* Imidazole-4-acetaldehyde <=> Imidazole-4-acetate. Imidazole-4-acetaldehyde + NAD+ + H2O <=> Imidazole-4-acetate + NADH + H+ (R04065, EC 1.2.1.3). Catalysed by aldehyde dehydrogenase (NAD+): A6C57_21165.
* N-Methylhistamine <=> Methylimidazole acetaldehyde. N-Methylhistamine + H2O + Oxygen <=> Methylimidazole acetaldehyde + Ammonia + Hydrogen peroxide (R04674, EC 1.4.3.4). Catalysed by monoamine oxidase: A6C57_13185.
* Arachidonate <=> Phosphatidylcholine. Phosphatidylcholine + H2O <=> 1-Acyl-sn-glycero-3-phosphocholine + Arachidonate (R01317, EC 3.1.1.4). Catalysed by phospholipase A1/A2: A6C57_10690.
* Nicotinamide-beta-riboside <=> Nicotinamide D-ribonucleotide. Nicotinamide D-ribonucleotide + H2O <=> Nicotinamide-beta-riboside + Orthophosphate (R02323, EC 3.1.3.5). Catalysed by 5'-nucleotidase: A6C57_04945, A6C57_17495; 5'/3'-nucleotidase: A6C57_03670.
* Nicotinamide D-ribonucleotide <=> NAD+. ATP + Nicotinamide D-ribonucleotide <=> Diphosphate + NAD+ (R00137, EC 2.7.7.18). Catalysed by nicotinate-nucleotide adenylyltransferase: A6C57_06665.
* L-Rhamnose <=> L-Rhamnulose (R02437, EC 5.3.1.14). Catalysed by L-rhamnose isomerase / sugar isomerase: A6C57_14925.
* Deoxyuridine <=> dUMP. ATP + Deoxyuridine <=> ADP + dUMP (R02099, EC 2.7.1.21). Catalysed by thymidine kinase: A6C57_10375.
* Deoxyuridine <=> dUMP. dUMP + H2O <=> Deoxyuridine + Orthophosphate (R02102, EC 3.1.3.5). Catalysed by 5'-nucleotidase: A6C57_04945, A6C57_17495; 5'/3'-nucleotidase: A6C57_03670.
* beta-D-Fructose 6-phosphate <=> alpha-D-Glucose 6-phosphate. alpha-D-Glucose 6-phosphate <=> beta-D-Fructose 6-phosphate (R02740, EC 5.3.1.9). Catalysed by glucose-6-phosphate isomerase: pgi.
* 2-Deoxy-D-ribose 5-phosphate <=> D-Glyceraldehyde 3-phosphate. 2-Deoxy-D-ribose 5-phosphate <=> D-Glyceraldehyde 3-phosphate + Acetaldehyde (R01066, EC 4.1.2.4). Catalysed by deoxyribose-phosphate aldolase: A6C57_06275, A6C57_17125.
* 3-Oxoacyl-[acyl-carrier protein] <=> (3R)-3-Hydroxyacyl-[acyl-carrier protein]. (3R)-3-Hydroxyacyl-[acyl-carrier protein] + NADP+ <=> 3-Oxoacyl-[acyl-carrier protein] + NADPH + H+ (R02767, EC 1.1.1.100). Catalysed by 3-oxoacyl-[acyl-carrier protein] reductase: A6C57_08070, A6C57_10110, A6C57_19785.
* (3R)-3-Hydroxyacyl-[acyl-carrier protein] <=> trans-2,3-Dehydroacyl-[acyl-carrier protein]. (3R)-3-Hydroxyacyl-[acyl-carrier protein] <=> trans-2,3-Dehydroacyl-[acyl-carrier protein] + H2O (R10208, EC 4.2.1.59). Catalysed by UDP-3-O-[3-hydroxymyristoyl] N-acetylglucosamine deacetylase / 3-hydroxyacyl-[acyl-carrier-protein] dehydratase: A6C57_24990.
* UDP-N-acetylmuramoyl-L-alanine <=> UDP-N-acetylmuramoyl-L-alanyl-D-glutamate. ATP + UDP-N-acetylmuramoyl-L-alanine + D-Glutamate <=> ADP + Orthophosphate + UDP-N-acetylmuramoyl-L-alanyl-D-glutamate (R02783, EC 6.3.2.9). Catalysed by UDP-N-acetylmuramoylalanine--D-glutamate ligase: A6C57_06545.
* UDP-N-acetylmuramoyl-L-alanyl-gamma-D-glutamyl-L-lysine <=> UDPMurNAc(oyl-L-Ala-D-gamma-Glu-L-Lys-D-Ala-D-Ala). ATP + UDP-N-acetylmuramoyl-L-alanyl-gamma-D-glutamyl-L-lysine + D-Alanyl-D-alanine <=> ADP + Orthophosphate + UDPMurNAc(oyl-L-Ala-D-gamma-Glu-L-Lys-D-Ala-D-Ala) (R04573, EC 6.3.2.10). Catalysed by Alr-MurF fusion protein: A6C57_21175; UDP-N-acetylmuramoyl-tripeptide--D-alanyl-D-alanine ligase: A6C57_09565.
* UDPMurNAc(oyl-L-Ala-D-gamma-Glu-L-Lys-D-Ala-D-Ala) <=> MurAc(oyl-L-Ala-D-gamma-Glu-L-Lys-D-Ala-D-Ala)-diphospho-undecaprenol. UDPMurNAc(oyl-L-Ala-D-gamma-Glu-L-Lys-D-Ala-D-Ala) + di-trans,poly-cis-Undecaprenyl phosphate <=> UMP + MurAc(oyl-L-Ala-D-gamma-Glu-L-Lys-D-Ala-D-Ala)-diphospho-undecaprenol (R05629, EC 2.7.8.13). Catalysed by phospho-N-acetylmuramoyl-pentapeptide-transferase: A6C57_08850.
* MurAc(oyl-L-Ala-D-gamma-Glu-L-Lys-D-Ala-D-Ala)-diphospho-undecaprenol <=> Undecaprenyl-diphospho-N-acetylmuramoyl-(N-acetylglucosamine)-L-alanyl-gamma-D-glutamyl-L-lysyl-D-alanyl-D-alanine. MurAc(oyl-L-Ala-D-gamma-Glu-L-Lys-D-Ala-D-Ala)-diphospho-undecaprenol + UDP-N-acetyl-alpha-D-glucosamine <=> Undecaprenyl-diphospho-N-acetylmuramoyl-(N-acetylglucosamine)-L-alanyl-gamma-D-glutamyl-L-lysyl-D-alanyl-D-alanine + UDP (R05662, EC 2.4.1.227). Catalysed by UDP-N-acetylglucosamine--N-acetylmuramyl-(pentapeptide) pyrophosphoryl-undecaprenol N-acetylglucosamine transferase: A6C57_06555.
* XTP <=> Xanthosine 5'-phosphate. XTP + H2O <=> Xanthosine 5'-phosphate + Diphosphate (R02720, EC 3.6.1.66). Catalysed by XTP/dITP diphosphohydrolase: A6C57_13380.
* 5-Hydroxyindoleacetaldehyde <=> Serotonin. Serotonin + H2O + Oxygen <=> 5-Hydroxyindoleacetaldehyde + Ammonia + Hydrogen peroxide (R02908, EC 1.4.3.4). Catalysed by monoamine oxidase: A6C57_13185.
* Pantetheine <=> Pantetheine 4'-phosphate. ATP + Pantetheine <=> ADP + Pantetheine 4'-phosphate (R02971, EC 2.7.1.33). Catalysed by type III pantothenate kinase: A6C57_13770, A6C57_24620.
* UDP-N-acetylmuramoyl-L-alanine <=> UDP-N-acetylmuramate. ATP + UDP-N-acetylmuramate + L-Alanine <=> ADP + Orthophosphate + UDP-N-acetylmuramoyl-L-alanine (R03193, EC 6.3.2.8). Catalysed by UDP-N-acetylmuramate--alanine ligase: A6C57_06560.
* O-Acetyl-L-homoserine <=> L-Cystathionine. O-Acetyl-L-homoserine + L-Cysteine <=> L-Cystathionine + Acetate (R03217, EC 2.5.1.48). Catalysed by cystathionine gamma-synthase: A6C57_25095.
* 4-Trimethylammoniobutanal <=> 4-Trimethylammoniobutanoate. 4-Trimethylammoniobutanal + NAD+ + H2O <=> 4-Trimethylammoniobutanoate + NADH + H+ (R03283, EC 1.2.1.3). Catalysed by aldehyde dehydrogenase (NAD+): A6C57_21165.
* 2-Carboxy-2,5-dihydro-5-oxofuran-2-acetate <=> 2-Oxo-2,3-dihydrofuran-5-acetate. 2-Carboxy-2,5-dihydro-5-oxofuran-2-acetate <=> 2-Oxo-2,3-dihydrofuran-5-acetate + CO2 (R03470, EC 4.1.1.44). Catalysed by 4-carboxymuconolactone decarboxylase: A6C57_12635, A6C57_19010.
* 3'-AMP <=> Adenosine. 3'-AMP + H2O <=> Adenosine + Orthophosphate (R01562, EC 3.1.3.6). Catalysed by 5'/3'-nucleotidase: A6C57_03670.
* 3'-UMP <=> Uridine. 3'-UMP + H2O <=> Uridine + Orthophosphate (R01877, EC 3.1.3.6). Catalysed by 5'/3'-nucleotidase: A6C57_03670.
* Carbamate <=> Carbamoyl phosphate. ATP + Carbamate <=> ADP + Carbamoyl phosphate (R01395, EC 6.3.5.5). Catalysed by carbamoyl-phosphate synthase large subunit: A6C57_04610; carbamoyl-phosphate synthase small subunit: A6C57_11525.
* D-Allose 6-phosphate <=> D-Allulose 6-phosphate (R09030, EC 5.3.1.6). Catalysed by ribose 5-phosphate isomerase B: A6C57_07415.
* L-Selenocysteine <=> L-Alanine + Hydrogen selenide. L-Selenocysteine + Reduced acceptor <=> Hydrogen selenide + L-Alanine + Acceptor (R03599, EC 4.4.1.16). Catalysed by cysteine desulfurase / selenocysteine lyase: A6C57_15975.
* Hydrogen selenide <=> Selenophosphoric acid. ATP + Hydrogen selenide + H2O <=> AMP + Selenophosphoric acid + Orthophosphate (R03595, EC 2.7.9.3). Catalysed by selenide, water dikinase: A6C57_24740.
* Linoleate <=> Phosphatidylcholine. Phosphatidylcholine + H2O <=> 1-Acyl-sn-glycero-3-phosphocholine + Linoleate (R07064, EC 3.1.1.4). Catalysed by phospholipase A1/A2: A6C57_10690.
* Glutaminyl-tRNA <=> L-Glutamine. ATP + L-Glutamine + tRNA(Gln) <=> AMP + Diphosphate + Glutaminyl-tRNA (R03652, EC 6.1.1.18). Catalysed by glutaminyl-tRNA synthetase: A6C57_19770.
* Aminoacetone <=> Methylglyoxal. Aminoacetone + H2O + Oxygen <=> Methylglyoxal + Ammonia + Hydrogen peroxide (R02529, EC 1.4.3.4). Catalysed by monoamine oxidase: A6C57_13185.
* Phylloquinone <=> Phylloquinol. Phylloquinone + NADH + H+ <=> Phylloquinol + NAD+ (R03816, EC 1.6.5.2). Catalysed by NAD(P)H dehydrogenase (quinone): A6C57_20595; NAD(P)H dehydrogenase (quinone): A6C57_07585.
* Glutaminyl-tRNA <=> L-Glutamyl-tRNA(Gln). Glutaminyl-tRNA + L-Glutamate + Orthophosphate + ADP <=> L-Glutamyl-tRNA(Gln) + L-Glutamine + ATP + H2O (R03905, EC 6.3.5.7). Catalysed by aspartyl-tRNA(Asn)/glutamyl-tRNA(Gln) amidotransferase subunit A: gatA (A6C57_13110); aspartyl-tRNA(Asn)/glutamyl-tRNA(Gln) amidotransferase subunit B: gatB (A6C57_08950); aspartyl-tRNA(Asn)/glutamyl-tRNA(Gln) amidotransferase subunit C: A6C57_08895.
* 3'-CMP <=> Cytidine. 3'-CMP + H2O <=> Cytidine + Orthophosphate (R02370, EC 3.1.3.6). Catalysed by 5'/3'-nucleotidase: A6C57_03670.
* 3-Hydroxyisovaleryl-CoA <=> 3-Methylcrotonyl-CoA. 3-Hydroxyisovaleryl-CoA <=> 3-Methylcrotonyl-CoA + H2O (R04137, EC 4.2.1.17). Catalysed by 3-hydroxyacyl-CoA dehydrogenase / enoyl-CoA hydratase / 3-hydroxybutyryl-CoA epimerase: A6C57_06340.
* Globoside <=> alpha-D-Galactosyl-(1->4)-beta-D-galactosyl-(1->4)-beta-D-glucosyl-(1<->1)-ceramide. alpha-D-Galactosyl-(1->4)-beta-D-galactosyl-(1->4)-beta-D-glucosyl-(1<->1)-ceramide + N-Acetyl-D-galactosamine <=> Globoside + H2O (R04184, EC 3.2.1.52). Catalysed by hexosaminidase: A6C57_10080, A6C57_19355, A6C57_20175, A6C57_22390, A6C57_24535.
* alpha-D-Galactosyl-(1->4)-beta-D-galactosyl-(1->4)-beta-D-glucosyl-(1<->1)-ceramide <=> Lactosylceramide. alpha-D-Galactosyl-(1->4)-beta-D-galactosyl-(1->4)-beta-D-glucosyl-(1<->1)-ceramide + H2O <=> D-Galactose + Lactosylceramide (R03618, EC 3.2.1.22). Catalysed by alpha-galactosidase: A6C57_10010.
* (2S,3S)-3-Hydroxy-2-methylbutanoyl-CoA <=> 2-Methylacetoacetyl-CoA. (2S,3S)-3-Hydroxy-2-methylbutanoyl-CoA + NAD+ <=> 2-Methylacetoacetyl-CoA + NADH + H+ (R04203, EC 1.1.1.35). Catalysed by 3-hydroxyacyl-CoA dehydrogenase / enoyl-CoA hydratase / 3-hydroxybutyryl-CoA epimerase: A6C57_06340.
* (2S,3S)-3-Hydroxy-2-methylbutanoyl-CoA <=> 2-Methylbut-2-enoyl-CoA. (2S,3S)-3-Hydroxy-2-methylbutanoyl-CoA <=> 2-Methylbut-2-enoyl-CoA + H2O (R04204, EC 4.2.1.17). Catalysed by 3-hydroxyacyl-CoA dehydrogenase / enoyl-CoA hydratase / 3-hydroxybutyryl-CoA epimerase: A6C57_06340.
* 2-Methylbut-2-enoyl-CoA <=> (S)-2-Methylbutanoyl-CoA. (S)-2-Methylbutanoyl-CoA + Acceptor <=> 2-Methylbut-2-enoyl-CoA + Reduced acceptor (R03172, EC 1.3.8.7). Catalysed by acyl-CoA dehydrogenase: A6C57_07115.
* N-Acetyl-D-galactosaminyl-(N-acetylneuraminyl)-D-galactosyl-D-glucosylceramide <=> GM3. N-Acetyl-D-galactosaminyl-(N-acetylneuraminyl)-D-galactosyl-D-glucosylceramide + H2O <=> GM3 + N-Acetyl-D-galactosamine (R04586, EC 3.2.1.52). Catalysed by hexosaminidase: A6C57_10080, A6C57_19355, A6C57_20175, A6C57_22390, A6C57_24535.
* 5-Hydroxyindoleacetaldehyde <=> 5-Hydroxyindoleacetate. 5-Hydroxyindoleacetaldehyde + NAD+ + H2O <=> 5-Hydroxyindoleacetate + H+ + NADH (R04903, EC 1.2.1.3). Catalysed by aldehyde dehydrogenase (NAD+): A6C57_21165.
* 5-Hydroxykynurenamine <=> 4,6-Dihydroxyquinoline. 5-Hydroxykynurenamine + H2O + Oxygen <=> 4,6-Dihydroxyquinoline + Ammonia + Hydrogen peroxide + H2O (R04908, EC 1.4.3.4). Catalysed by monoamine oxidase: A6C57_13185.
* Se-Methyl-L-selenocysteine <=> Methaneselenol. Se-Methyl-L-selenocysteine + H2O <=> Pyruvate + Ammonia + Methaneselenol (R09366, EC 4.4.1.1). Catalysed by cystathionine gamma-lyase: A6C57_19900.
* L-Selenocysteine <=> L-Selenocystathionine. O-Phosphorylhomoserine + L-Selenocysteine <=> L-Selenocystathionine + Orthophosphate (R04944, EC 2.5.1.48). Catalysed by cystathionine gamma-synthase: A6C57_25095.
* Selenohomocysteine <=> L-Selenomethionine. Selenohomocysteine + 5-Methyltetrahydropteroyltri-L-glutamate <=> L-Selenomethionine + Tetrahydropteroyltri-L-glutamate (R09365, EC 2.1.1.13). Catalysed by 5-methyltetrahydrofolate--homocysteine methyltransferase: A6C57_24095.
* L-Selenomethionine <=> Methaneselenol. L-Selenomethionine + H2O <=> Methaneselenol + Ammonia + 2-Oxobutanoate (R04770, EC 4.4.1.1). Catalysed by cystathionine gamma-lyase: A6C57_19900.
* L-Selenomethionine <=> Selenomethionyl-tRNA(Met). ATP + L-Selenomethionine + tRNA(Met) <=> AMP + Diphosphate + Selenomethionyl-tRNA(Met) (R04773, EC 6.1.1.10). Catalysed by methionyl-tRNA synthetase: A6C57_00740.
* L-Selenocysteine <=> L-Selenocystathionine. O-Succinyl-L-homoserine + L-Selenocysteine <=> L-Selenocystathionine + Succinate (R04946, EC 2.5.1.48). Catalysed by cystathionine gamma-synthase: A6C57_25095.
* GA2 <=> Lactosylceramide. GA2 + H2O <=> Lactosylceramide + N-Acetyl-D-galactosamine (R03492, EC 3.2.1.52). Catalysed by hexosaminidase: A6C57_10080, A6C57_19355, A6C57_20175, A6C57_22390, A6C57_24535.
* Guanosine 3'-phosphate <=> Guanosine. Guanosine 3'-phosphate + H2O <=> Guanosine + Orthophosphate (R02148, EC 3.1.3.6). Catalysed by 5'/3'-nucleotidase: A6C57_03670.
* trans-3-Chloroacrylic acid <=> trans-3-Chloroallyl aldehyde. trans-3-Chloroallyl aldehyde + H2O <=> trans-3-Chloroacrylic acid + 2 H+ (R05237, EC 1.2.1.3). Catalysed by aldehyde dehydrogenase (NAD+): A6C57_21165.
* cis-3-Chloroacrylic acid <=> cis-3-Chloroallyl aldehyde. cis-3-Chloroallyl aldehyde + H2O <=> cis-3-Chloroacrylic acid + 2 H+ (R05238, EC 1.2.1.3). Catalysed by aldehyde dehydrogenase (NAD+): A6C57_21165.
* Chloroacetic acid <=> Chloroacetaldehyde. Chloroacetaldehyde + NAD+ + H2O <=> Chloroacetic acid + NADH + H+ (R05286, EC 1.2.1.3). Catalysed by aldehyde dehydrogenase (NAD+): A6C57_21165.
* 4-Chlorocatechol <=> 5-Chloro-2-hydroxymuconic semialdehyde. 4-Chlorocatechol + Oxygen <=> 5-Chloro-2-hydroxymuconic semialdehyde (R05406, EC 1.13.11.2). Catalysed by catechol 2,3-dioxygenase: A6C57_11590.
* L-Allothreonine <=> Glycine. L-Allothreonine <=> Glycine + Acetaldehyde (R06171, EC 4.1.2.48). Catalysed by threonine aldolase: A6C57_24460.
* 1-(1-Alkenyl)-sn-glycero-3-phosphoethanolamine <=> O-1-Alk-1-enyl-2-acyl-sn-glycero-3-phosphoethanolamine. O-1-Alk-1-enyl-2-acyl-sn-glycero-3-phosphoethanolamine + H2O <=> 1-(1-Alkenyl)-sn-glycero-3-phosphoethanolamine + Carboxylate (R07379, EC 3.1.1.4). Catalysed by phospholipase A1/A2: A6C57_10690.
* Linamarin <=> Acetone cyanohydrin. Linamarin + H2O <=> Acetone cyanohydrin + beta-D-Glucose (R10040, EC 3.2.1.21). Catalysed by beta-glucosidase: A6C57_10795, A6C57_21430; beta-glucosidase: A6C57_17590.
* (2-Amino-1-hydroxyethyl)phosphonate <=> Glycine. (2-Amino-1-hydroxyethyl)phosphonate + Oxygen <=> Glycine + Orthophosphate (R10722, EC 1.13.11.78). Catalysed by 2-amino-1-hydroxyethylphosphonate dioxygenase (glycine-forming): A6C57_02290.
* (S)-2-Aminobutanoate <=> 2-Oxobutanoate. (S)-2-Aminobutanoate + 2-Oxoglutarate <=> 2-Oxobutanoate + L-Glutamate (R10991, EC 2.6.1.42). Catalysed by branched-chain amino acid aminotransferase: A6C57_05600.
* Isomaltose <=> D-Glucose. Isomaltose + H2O <=> alpha-D-Glucose + D-Glucose (R01718, EC 3.2.1.10). Catalysed by oligo-1,6-glucosidase: A6C57_07305.
* Acyl-[acyl-carrier protein] <=> Acyl phosphate. Acyl-[acyl-carrier protein] + Orthophosphate <=> Acyl phosphate + Acyl-carrier protein (R12240, EC 2.3.1.274). Catalysed by phosphate acyltransferase: A6C57_14875.
* Daidzin <=> Daidzein. Daidzin + H2O <=> Daidzein + beta-D-Glucose (R13051, EC 3.2.1.21). Catalysed by beta-glucosidase: A6C57_10795, A6C57_21430; beta-glucosidase: A6C57_17590.
* beta-L-Fucopyranose <=> L-Fucono-1,5-lactone. beta-L-Fucopyranose + NADP+ <=> L-Fucono-1,5-lactone + NADPH + H+ (R13105, EC 1.1.1.435). Catalysed by L-fucose dehydrogenase: A6C57_13955.
* 2-Aminoethylphosphonate <=> Phosphonoacetaldehyde. 2-Aminoethylphosphonate + Oxygen + H2O <=> Phosphonoacetaldehyde + Ammonia + Hydrogen peroxide (R13389, EC 1.5.3.27). Catalysed by 2-(methylaminoethyl)phosphonate oxidase: A6C57_02325.
* Acyl-[acyl-carrier protein] + Malonyl-[acyl-carrier protein] <=> 3-Oxoacyl-[acyl-carrier protein] + CO2 + Acyl-carrier protein (R02768, EC 2.3.1.179). Catalysed by 3-oxoacyl-[acyl-carrier-protein] synthase II: A6C57_05760.

Other genes on the map
* A6C57_05205: fatty acid desaturase [K00507; EC 1.14.19.1]
* A6C57_20105: fatty acid desaturase [K00507; EC 1.14.19.1]
* A6C57_16800: F0F1 ATP synthase subunit alpha [K02111; EC 7.1.2.2, 7.2.2.1]
* A6C57_09990: F0F1 ATP synthase subunit beta [K02112; EC 7.1.2.2, 7.2.2.1]
* A6C57_16390: F0F1 ATP synthase subunit delta [K02113]
* A6C57_09995: hypothetical protein [K02114]
* A6C57_16795: F0F1 ATP synthase subunit gamma [K02115]
* A6C57_03810: cytochrome c oxidase subunit I [K02274; EC 7.1.1.9]
* A6C57_03790: cytochrome oxidase subunit III [K02276; EC 7.1.1.9]
* A6C57_03795: cytochrome oxidase subunit III [K02276; EC 7.1.1.9]
* A6C57_11640: cytochrome oxidase subunit III [K02276; EC 7.1.1.9]
* A6C57_03785: hypothetical protein [K02277; EC 7.1.1.9]
* A6C57_01875: glucosamine-6-phosphate deaminase [K02564; EC 3.5.99.6]
* A6C57_04760: heptosyltransferase [K02843; EC 2.4.99.24]
* A6C57_07270: peptidoglycan glycosyltransferase [K03587; EC 3.4.16.4]
* A6C57_00725: monofunctional biosynthetic peptidoglycan transglycosylase [K03814; EC 2.4.99.28]
* A6C57_04770: NADH dehydrogenase [K03885; EC 1.6.5.9]
* A6C57_13480: NADH dehydrogenase [K03885; EC 1.6.5.9]
* A6C57_16355: transglycosylase [K05366; EC 2.4.99.28, 3.4.16.4]
* A6C57_08410: penicillin-binding protein 1C [K05367; EC 2.4.99.28]
* A6C57_17820: peptidoglycan glycosyltransferase [K05515; EC 3.4.16.4]
* A6C57_01645: D-alanyl-D-alanine carboxypeptidase [K07259; EC 3.4.16.4, 3.4.21.-]
* A6C57_05690: peptidase S13 [K07259; EC 3.4.16.4, 3.4.21.-]

The pathway described above: Metabolic pathways - Fibrella sp. ES10-3-2-2
KEGG pathway fib01100
